SRR9220240.asm1 (Gibbons-Lab/2021_microbiome_course_data): Carbohydrates and related molecules
Organism: an organism or community that the file does not name
17 reactions and 14 genes.
The model file names no subsystems; reactions are grouped by the subsystem or pathway that their identifiers have in BiGG, VMH, KEGG or MetaCyc, so a group may be only a fragment of its pathway.

reaction | equation | compartment | EC | gene rule | PMID
ALDD3: Aldehyde dehydrogenase  propanal  NAD | H2O + NAD+ + Propanal => 2 H+ + NADH + Propionate (n-C3:0) | cytosol | - | k141_728_40 | -
ALDD31_1: Aldehyde dehydrogenase  aminoacetaldehyde  NAD | Aminoacetaldehyde C2H5NO + H2O + NAD+ => Glycine + 2 H+ + NADH | cytosol | - | k141_728_40 | -
ALDD5: Aldehyde dehydrogenase  pentanal  NAD | H2O + NAD+ + Pentanal => 2 H+ + NADH + Pentanoate | cytosol | 1.2.1.19, 1.2.1.24, 1.2.1.3 | k141_728_40 | -
ALDD6: Aldehyde dehydrogenase  hexanal  NAD | H2O + Hexanal + NAD+ => 2 H+ + Hexanoate (n-C6:0) + NADH | cytosol | 1.2.1.3, 1.2.1.36, 1.2.1.48, 1.2.1.5 | k141_728_40 | -
BG_CELLB: Beta glucosidase  cellobiose | Cellobiose + H2O => 2 D-Glucose | extracellular space | 3.2.1.21, 3.2.1.74 | k141_1250_260 or k141_1250_59 | -
BG_MADG: Beta glucosidase  methyl alpha D glucoside | H2O + Alpha Methyl D glucoside => D-Glucose + Methanol | extracellular space | 3.2.1.21 | k141_1250_59 | -
BG_MBDG: Beta glucosidase | H2O + Beta Methylglucoside => D-Glucose + Methanol | extracellular space | 3.2.1.21 | k141_1250_59 | -
GALCTD_1: Galactarate dehydratase | D Galactarate => 5 Dehydro 4 deoxy D glucarate + H2O | cytosol | 4.2.1.42 | k141_1250_510 | -
GLCRAL_1: 5 dehydro 4 deoxyglucarate aldolase | 5 Dehydro 4 deoxy D glucarate => 2 Hydroxy 3 oxopropanoate + Pyruvate | cytosol | 4.1.2.20 | - | -
HOXPRx: 2 hydroxy 3 oxopropionate reductase  NAD | (R)-Glycerate + NAD+ <=> 2 Hydroxy 3 oxopropanoate + H+ + NADH | cytosol | 1.1.1.60 | k141_1250_507 | -
GLCRD_1: Glucarate dehydratase | D-Glucarate => 5 Dehydro 4 deoxy D glucarate + H2O | cytosol | 4.2.1.40 | k141_1250_133 | -
GLXCBL: Glyoxalate carboligase | 2 Glyoxylate + H+ => 2 Hydroxy 3 oxopropanoate + CO2 | cytosol | 4.1.1.47 | k141_629_12 | -
INSCR: Inositol catabolic reactions  lumped | 2-Inosose + ATP => ADP + Dihydroxyacetone phosphate + 2 H+ + Malonate semialdehyde | cytosol | - | k141_1183_24 and k141_1856_127 | -
MCA: Methyl cis aconitase | 2-Methylcitrate <=> Methylisocitrate | cytosol | - | k141_728_19 | -
PGMT_B: B phosphoglucomutase | Beta D glucose 6 phosphate <=> Beta D Glucose 1 phosphate | cytosol | 5.4.2.6 | k141_830_2 or k141_929_154 | -
S6PG: Salicin 6 phosphate glucohydrolase | H2O + Salicin 6-phosphate => 2 Hydroxymethyl phenol + D-Glucose 6-phosphate | cytosol | 3.2.1.86 | k141_1250_260 or k141_505_235 or (k141_1250_260 and k141_505_235) | -
TARTDC: Tartrate decarboxylase | H+ + L-tartrate => CO2 + (R)-Glycerate | cytosol | 4.1.1.73 | k141_505_171 | -

Genes: k141_728_40, k141_1250_260, k141_1250_59, k141_1250_510, k141_1250_133, k141_629_12, k141_1250_507, k141_1183_24, k141_1856_127, k141_728_19, k141_830_2, k141_929_154, k141_505_235, k141_505_171